Pathway: Geraniol degradation - Pseudomonas syringae CC1557
KEGG pathway psyr00281
Organism: Pseudomonas syringae CC1557 (Prokaryotes > Bacteria > other Gammaproteobacteria > Pseudomonas)
Derived from the reference map by orthology, which does not show that the pathway is active here.
Class: Metabolism > Metabolism of terpenoids and polyketides

[Reactions]
- 3-Hydroxy-3-(4-methylpent-3-en-1-yl)glutaryl-CoA => 7-Methyl-3-oxo-6-octenoyl-CoA. 3-Hydroxy-3-(4-methylpent-3-en-1-yl)glutaryl-CoA <=> 7-Methyl-3-oxo-6-octenoyl-CoA + Acetate (R08090, EC 4.1.3.4). Catalysed by hydroxymethylglutaryl-CoA lyase: N018_14915.
- 7-Methyl-3-oxo-6-octenoyl-CoA => 5-Methylhex-4-enoyl-CoA. 7-Methyl-3-oxo-6-octenoyl-CoA + CoA <=> 5-Methylhex-4-enoyl-CoA + Acetyl-CoA (R08091, EC 2.3.1.16). Catalysed by acetyl-CoA acyltransferase: fadA (N018_16505).
- (2E)-5-Methylhexa-2,4-dienoyl-CoA => 3-Hydroxy-5-methylhex-4-enoyl-CoA. (2E)-5-Methylhexa-2,4-dienoyl-CoA + H2O <=> 3-Hydroxy-5-methylhex-4-enoyl-CoA (R08093, EC 4.2.1.17). Catalysed by enoyl-CoA hydratase: N018_15030, N018_08745, N018_11390; 3-hydroxyacyl-CoA dehydrogenase / enoyl-CoA hydratase / 3-hydroxybutyryl-CoA epimerase / enoyl-CoA isomerase: fadB (N018_16510).
- 3-Hydroxy-5-methylhex-4-enoyl-CoA => 5-Methyl-3-oxo-4-hexenoyl-CoA. 3-Hydroxy-5-methylhex-4-enoyl-CoA + NAD+ <=> 5-Methyl-3-oxo-4-hexenoyl-CoA + NADH + H+ (R08094, EC 1.1.1.35). Catalysed by 3-hydroxyacyl-CoA dehydrogenase / enoyl-CoA hydratase / 3-hydroxybutyryl-CoA epimerase / enoyl-CoA isomerase: fadB.
- 5-Methyl-3-oxo-4-hexenoyl-CoA => 3-Methylcrotonyl-CoA. 5-Methyl-3-oxo-4-hexenoyl-CoA + CoA <=> 3-Methylcrotonyl-CoA + Acetyl-CoA (R08095, EC 2.3.1.16). Catalysed by acetyl-CoA acyltransferase: fadA.
